# Cardiolipin Biosynthesis CL(a-13:0/17:0/22:0/23:0) (SMP0302305)

Organism: Mus musculus
Category: Metabolite Pathway / Metabolic

## Description
Cardiolipin (CL) is an important component of the inner mitochondrial membrane where it constitutes about 20% of the total lipid composition. It is essential for the optimal function of numerous enzymes that are involved in mitochondrial energy metabolism (Wikipedia). Cardiolipin biosynthesis occurs mainly in the mitochondria, but there also exists an alternative synthesis route for CDP-diacylglycerol that takes place in the endoplasmic reticulum. This second route may supplement this pathway. All membrane-localized enzymes are coloured dark green in the image. First, dihydroxyacetone phosphate (or glycerone phosphate) from glycolysis is used by the cytosolic enzyme glycerol-3-phosphate dehydrogenase [NAD(+)] to synthesize sn-glycerol 3-phosphate. Second, the mitochondrial outer membrane enzyme glycerol-3-phosphate acyltransferase esterifies an acyl-group to the sn-1 position of sn-glycerol 3-phosphate to form 1-acyl-sn-glycerol 3-phosphate (lysophosphatidic acid or LPA). Third, the enzyme 1-acyl-sn-glycerol-3-phosphate acyltransferase converts LPA into phosphatidic acid (PA or 1,2-diacyl-sn-glycerol 3-phosphate) by esterifying an acyl-group to the sn-2 position of the glycerol backbone. PA is then transferred to the inner mitochondrial membrane to continue cardiolipin synthesis. Fourth, magnesium-dependent phosphatidate cytidylyltransferase catalyzes the conversion of PA into CDP-diacylglycerol. Fifth, CDP-diacylglycerol--glycerol-3-phosphate 3-phosphatidyltransferase synthesizes phosphatidylglycerophosphate (PGP). Sixth, phosphatidylglycerophosphatase and protein-tyrosine phosphatase dephosphorylates PGP to form phosphatidylglycerol (PG). Last, cardiolipin synthase catalyzes the synthesis of cardiolipin by transferring a phosphatidyl group from a second CDP-diacylglycerol to PG. It requires a divalent metal cation cofactor.

## References
PMID 3027100, PMID 3755721, PMID 3015943, PMID 1721057, PMID 16682971, PMID 16141072